AGORA2 Salmonella enterica subsp enterica serovar Bareilly str 07 0873: Phenylpropanoid biosynthesis
Organism: Salmonella enterica subsp enterica serovar Bareilly str 07 0873
4 reactions and 2 genes.

- Coniferaldehyde + H2O + NADP+ <-> Ferulate + 2 H+ + NADPH in the cytosol. Coniferyl aldehyde:NADP oxidoreductase, encoded by L091_RS0112595 or WP_000173208.1.
- Coniferaldehyde + H2O + NAD+ <-> Ferulate + 2 H+ + NADH in the cytosol. Coniferyl aldehyde:NAD oxidoreductase, encoded by L091_RS0112595 or WP_000173208.1.
- H2O + NADP+ + Sinapaldehyde <-> 2 H+ + NADPH + Sinapate in the cytosol. sinapoyl aldehyde:NADP oxidoreductase, encoded by L091_RS0112595 or WP_000173208.1.
- H2O + NAD+ + Sinapaldehyde <-> 2 H+ + NADH + Sinapate in the cytosol. sinapoyl aldehyde:NAD oxidoreductase, encoded by WP_000173208.1 or L091_RS0112595.